SRR9205990.asm1 (Gibbons-Lab/2021_microbiome_course_data): Purine metabolism (De novo)
Organism: an organism or community that the file does not name
3 reactions and 4 genes.
The model file names no subsystems; reactions are grouped by the subsystem or pathway that their identifiers have in BiGG, VMH, KEGG or MetaCyc, so a group may be only a fragment of its pathway.

1. Phosphoribosylamine---glycine ligase, EC 6.3.4.13
   ATP + Glycine + 5-Phospho-beta-D-ribosylamine <=> ADP + N1-(5-Phospho-D-ribosyl)glycinamide + H+ + Phosphate  (cytosol)
   Genes: k141_13_14

2. Phosphoribosylformylglycinamidine cyclo-ligase, EC 6.3.3.1
   ATP + 2-(Formamido)-N1-(5-phospho-D-ribosyl)acetamidine => ADP + 5-amino-1-(5-phospho-D-ribosyl)imidazole + Phosphate + H+  (cytosol)
   Genes: k141_13_17

3. Phosphoribosylaminoimidazole carboxylase  ATP dependent
   5-amino-1-(5-phospho-D-ribosyl)imidazole + ATP + CO2 + H2O => 5-amino-1-(5-phospho-D-ribosyl)imidazole-4-carboxylate + ADP + 2 H+ + Phosphate  (cytosol)
   Genes: k141_13_21 and k141_13_22

Genes: k141_13_21, k141_13_22, k141_13_14, k141_13_17